GintestinalisAssemblageEP15 (maureencarey/paradigm): Oxidative Phosphorylation
Organism: an organism or community that the file does not name
3 reactions and 4 genes.
The model file names no subsystems; reactions are grouped by the subsystem or pathway that their identifiers have in BiGG, VMH, KEGG or MetaCyc, so a group may be only a fragment of its pathway.

1. Thioredoxin reductase (NADPH), EC 1.6.4.5, 1.8.1.9
   H+ + Nicotinamide adenine dinucleotide phosphate - reduced + Oxidized thioredoxin → Nicotinamide adenine dinucleotide phosphate + Reduced thioredoxin  (cytosol)
   Genes: GLP15_154-t26_1-p1
   KEGG R02016; MetaNetX MNXR104766

2. Calcium transport via ABC system, EC 3.6.3.8
   ATP [cytosol] + Calcium [extracellular space] + H2O [cytosol] → ADP [cytosol] + Calcium [cytosol] + H+ [cytosol] + Phosphate [cytosol]
   Genes: GLP15_1298-t26_1-p1
   Rhea 18108, 18107; MetaNetX MNXR96434

3. ATP synthase (four protons for one ATP), EC 3.6.3.14
   ADP [cytosol] + 4 H+ [extracellular space] + Phosphate [cytosol] → ATP [cytosol] + H2O [cytosol] + 3 H+ [cytosol]
   Genes: (GLP15_2809-t26_1-p1 and GLP15_3421-t26_1-p1) or GLP15_3421-t26_1-p1
   MetaNetX MNXR96136